Folate biosynthesis in Clostridium beijerinckii
Subsystem of all_models_refined (auz107/DS_Lab), a genome-scale metabolic model of Clostridium beijerinckii. It holds 18 reactions and 12 genes.

1. 4-amino-4-deoxychorismate synthase (ADCS), EC 2.6.1.85
   chor + gln-L => 4adcho + glu-L  (cytosol)
   Genes: Cbei_4119 or Cbei_4120

2. 4-aminobenzoate synthase (ADCL), EC 4.1.3.38
   4adcho => 4abz + h + pyr  (cytosol)
   Genes: Cbei_4118 or Cbei_1111

3. Dihydropteroate synthase (DHPS)
   2ahhmp + 4abz => dhpt + h2o  (cytosol)
   Genes: Cbei_0206

4. Dihydrofolate synthase (DHFS), EC 6.3.2.12, 6.3.2.17
   atp + dhpt + glu-L => adp + dhf + h + pi  (cytosol)
   Genes: Cbei_1784

5. Dihydropteroate synthase (FOLD3), EC 2.5.1.15
   2ahhmd + 4abz => dhpt + ppi  (cytosol)
   Genes: Cbei_0206

6. TetrahydrofolateL glutamate gamma ligase  ADP forming (THFGLUS), EC 6.3.2.17
   atp + glu-L + thf <=> adp + h + pi + thfglu  (cytosol)
   Genes: Cbei_1784

7. Dihydroneopterin aldolase (DHNPA)
   dhnpt => 2ahhmp + gcald  (cytosol)
   Genes: Cbei_0207

8. 2-amino-4-hydroxy-6-hydroxymethyldihydropteridine diphosphokinase (HPPK)
   2ahhmp + atp => 2ahhmd + amp + h  (cytosol)
   Genes: Cbei_0207

9. 6,7-dihydropteridine reductase (DHPR), EC 1.5.1.34
   dhbpt + h + nadh => nad + thbpt  (cytosol)
   Genes: Cbei_0346 or Cbei_3057

10. FOLR2x
   fol + nadh => dhf + nad  (cytosol)
   Genes: Cbei_4953

11. GTP89H
   gtp + h + h2o => faptp  (cytosol)
   Genes: Cbei_2540

12. FAPNTPDH
   faptp + h2o => for + 2 h + ptp  (cytosol)
   Genes: Cbei_2540

13. Glutamate dehydrogenase (GDH), EC 1.4.1.2, 1.4.1.3, 1.4.1.4
   ptp => 25diamoxpyrm  (cytosol)
   Genes: Cbei_2540

14. AHDHPT
   25diamoxpyrm => ahdt + h2o  (cytosol)
   Genes: Cbei_2540

15. 6-pyruvoyltetrahydropterin synthase (PTHPS), EC 4.2.3.12
   ahdt => 6pthp + pppi  (cytosol)
   Genes: Cbei_2538

16. GTP cyclohydrolase I (GTPCI), EC 3.5.4.16
   gtp + h2o => ahdt + for + h  (cytosol)
   Genes: Cbei_2540

17. THFORx
   fol + h + 2 nadh => 2 nad + thf  (cytosol)
   Genes: Cbei_4953

18. THFORy
   fol + h + 2 nadph => 2 nadp + thf  (cytosol)
   Genes: Cbei_4953